Mus musculus (SchroederLabWSU/ecMMU1868-TPS): Lysine metabolism
Organism: Mus musculus
84 reactions and 38 genes.

reaction | equation | compartment | EC | gene rule | PMID
HMR_6975_EXP_1: HMR 6975 | S-Adenosyl-L-Methionine + Peptidyl-L-Lysine + 14.703 prot_M4KB43 => Protein N6-Methyl-L-Lysine + S-Adenosyl-L-Homocysteine + Proton | cytoplasm | - | Kmt2e | -
HMR_6975_EXP_10: HMR 6975 | S-Adenosyl-L-Methionine + Peptidyl-L-Lysine + 47.8115 prot_P55200 => Protein N6-Methyl-L-Lysine + S-Adenosyl-L-Homocysteine + Proton | cytoplasm | - | Kmt2a | -
HMR_6975_EXP_11: HMR 6975 | S-Adenosyl-L-Methionine + Peptidyl-L-Lysine + 23.0905 prot_Q6Q783 => Protein N6-Methyl-L-Lysine + S-Adenosyl-L-Homocysteine + Proton | cytoplasm | - | Kmt5c | -
HMR_6975_EXP_12: HMR 6975 | S-Adenosyl-L-Methionine + Peptidyl-L-Lysine + 70.8626 prot_B2RXP3 => Protein N6-Methyl-L-Lysine + S-Adenosyl-L-Homocysteine + Proton | cytoplasm | - | Setdb2 | -
HMR_6975_EXP_13: HMR 6975 | S-Adenosyl-L-Methionine + Peptidyl-L-Lysine + 13.0577 prot_Q8CFT2 => Protein N6-Methyl-L-Lysine + S-Adenosyl-L-Homocysteine + Proton | cytoplasm | - | Setd1b | -
HMR_6975_EXP_14: HMR 6975 | S-Adenosyl-L-Methionine + Peptidyl-L-Lysine + 6.06814 prot_D3YYC3 => Protein N6-Methyl-L-Lysine + S-Adenosyl-L-Homocysteine + Proton | cytoplasm | - | Setdb1 | -
HMR_6975_EXP_15: HMR 6975 | S-Adenosyl-L-Methionine + Peptidyl-L-Lysine + 7.81909 prot_Q8VHL1 => Protein N6-Methyl-L-Lysine + S-Adenosyl-L-Homocysteine + Proton | cytoplasm | - | Setd7 | -
HMR_6975_EXP_16: HMR 6975 | S-Adenosyl-L-Methionine + Peptidyl-L-Lysine + 2.97597 prot_D3Z197 => Protein N6-Methyl-L-Lysine + S-Adenosyl-L-Homocysteine + Proton | cytoplasm | - | Nsd3 | -
HMR_6975_EXP_17: HMR 6975 | S-Adenosyl-L-Methionine + Peptidyl-L-Lysine + 2.4264 prot_A0A0R4J074 => Protein N6-Methyl-L-Lysine + S-Adenosyl-L-Homocysteine + Proton | cytoplasm | - | Suv39h2 | -
HMR_6975_EXP_18: HMR 6975 | S-Adenosyl-L-Methionine + Peptidyl-L-Lysine + 31.8628 prot_A0A286YE36 => Protein N6-Methyl-L-Lysine + S-Adenosyl-L-Homocysteine + Proton | cytoplasm | - | Nsd1 | -
HMR_6975_EXP_19: HMR 6975 | S-Adenosyl-L-Methionine + Peptidyl-L-Lysine + 34.4997 prot_A0A0A0MQ73 => Protein N6-Methyl-L-Lysine + S-Adenosyl-L-Homocysteine + Proton | cytoplasm | - | Kmt2d | -
HMR_6975_EXP_2: HMR 6975 | S-Adenosyl-L-Methionine + Peptidyl-L-Lysine + 44.8015 prot_F8WI37 => Protein N6-Methyl-L-Lysine + S-Adenosyl-L-Homocysteine + Proton | cytoplasm | - | Kmt2c | -
HMR_6975_EXP_20: HMR 6975 | S-Adenosyl-L-Methionine + Peptidyl-L-Lysine + 4.44292 prot_Q80UJ9 => Protein N6-Methyl-L-Lysine + S-Adenosyl-L-Homocysteine + Proton | cytoplasm | - | Setmar | -
HMR_6975_EXP_21: HMR 6975 | S-Adenosyl-L-Methionine + Peptidyl-L-Lysine + 1.41216 prot_A0A0A6YWA0 => Protein N6-Methyl-L-Lysine + S-Adenosyl-L-Homocysteine + Proton | cytoplasm | - | Ehmt1 | -
HMR_6975_EXP_22: HMR 6975 | S-Adenosyl-L-Methionine + Peptidyl-L-Lysine + 15.9724 prot_E9Q5F9 => Protein N6-Methyl-L-Lysine + S-Adenosyl-L-Homocysteine + Proton | cytoplasm | - | Setd2 | -
HMR_6975_EXP_23: HMR 6975 | S-Adenosyl-L-Methionine + Peptidyl-L-Lysine + 0.0150009 prot_A0A0G2JGZ8 => Protein N6-Methyl-L-Lysine + S-Adenosyl-L-Homocysteine + Proton | cytoplasm | - | Kmt5a | -
HMR_6975_EXP_24: HMR 6975 | S-Adenosyl-L-Methionine + Peptidyl-L-Lysine + 3.18242 prot_Q3TIF7 => Protein N6-Methyl-L-Lysine + S-Adenosyl-L-Homocysteine + Proton | cytoplasm | - | Smyd3 | -
HMR_6975_EXP_25: HMR 6975 | S-Adenosyl-L-Methionine + Peptidyl-L-Lysine + 0.551132 prot_A2CG77 => Protein N6-Methyl-L-Lysine + S-Adenosyl-L-Homocysteine + Proton | cytoplasm | - | Ehmt2 | -
HMR_6975_EXP_3: HMR 6975 | S-Adenosyl-L-Methionine + Peptidyl-L-Lysine + 134.382 prot_E9PYH6 => Protein N6-Methyl-L-Lysine + S-Adenosyl-L-Homocysteine + Proton | cytoplasm | - | Setd1a | -
HMR_6975_EXP_4: HMR 6975 | S-Adenosyl-L-Methionine + Peptidyl-L-Lysine + 2.27167 prot_A2AC19 => Protein N6-Methyl-L-Lysine + S-Adenosyl-L-Homocysteine + Proton | cytoplasm | - | Suv39h1 | -
HMR_6975_EXP_5: HMR 6975 | S-Adenosyl-L-Methionine + Peptidyl-L-Lysine + 11.5937 prot_E9Q6I8 => Protein N6-Methyl-L-Lysine + S-Adenosyl-L-Homocysteine + Proton | cytoplasm | - | Dot1l | -
HMR_6975_EXP_6: HMR 6975 | S-Adenosyl-L-Methionine + Peptidyl-L-Lysine + 26.1953 prot_F6W623 => Protein N6-Methyl-L-Lysine + S-Adenosyl-L-Homocysteine + Proton | cytoplasm | - | Kmt2b | -
HMR_6975_EXP_7: HMR 6975 | S-Adenosyl-L-Methionine + Peptidyl-L-Lysine + 2.87099 prot_Q8BVE8 => Protein N6-Methyl-L-Lysine + S-Adenosyl-L-Homocysteine + Proton | cytoplasm | - | Nsd2 | -
HMR_6975_EXP_8: HMR 6975 | S-Adenosyl-L-Methionine + Peptidyl-L-Lysine + 4.00353 prot_Q3U8K7 => Protein N6-Methyl-L-Lysine + S-Adenosyl-L-Homocysteine + Proton | cytoplasm | - | Kmt5b | -
HMR_6975_EXP_9: HMR 6975 | S-Adenosyl-L-Methionine + Peptidyl-L-Lysine + 47.3271 prot_Q99MY8 => Protein N6-Methyl-L-Lysine + S-Adenosyl-L-Homocysteine + Proton | cytoplasm | - | Ash1l | -
HMR_6977_EXP_1: S-Adenosyl-L-Methionine:Cytochrome-C-L-Lysine N6-Methyltransferase | Protein N6,N6-Dimethyl-L-Lysine + S-Adenosyl-L-Methionine + 14.703 prot_M4KB43 => Protein N6,N6,N6-Trimethyl-L-Lysine + S-Adenosyl-L-Homocysteine | cytoplasm | - | Kmt2e | -
HMR_6977_EXP_10: S-Adenosyl-L-Methionine:Cytochrome-C-L-Lysine N6-Methyltransferase | Protein N6,N6-Dimethyl-L-Lysine + S-Adenosyl-L-Methionine + 47.8115 prot_P55200 => Protein N6,N6,N6-Trimethyl-L-Lysine + S-Adenosyl-L-Homocysteine | cytoplasm | - | Kmt2a | -
HMR_6977_EXP_11: S-Adenosyl-L-Methionine:Cytochrome-C-L-Lysine N6-Methyltransferase | Protein N6,N6-Dimethyl-L-Lysine + S-Adenosyl-L-Methionine + 23.0905 prot_Q6Q783 => Protein N6,N6,N6-Trimethyl-L-Lysine + S-Adenosyl-L-Homocysteine | cytoplasm | - | Kmt5c | -
HMR_6977_EXP_12: S-Adenosyl-L-Methionine:Cytochrome-C-L-Lysine N6-Methyltransferase | Protein N6,N6-Dimethyl-L-Lysine + S-Adenosyl-L-Methionine + 70.8626 prot_B2RXP3 => Protein N6,N6,N6-Trimethyl-L-Lysine + S-Adenosyl-L-Homocysteine | cytoplasm | - | Setdb2 | -
HMR_6977_EXP_13: S-Adenosyl-L-Methionine:Cytochrome-C-L-Lysine N6-Methyltransferase | Protein N6,N6-Dimethyl-L-Lysine + S-Adenosyl-L-Methionine + 13.0577 prot_Q8CFT2 => Protein N6,N6,N6-Trimethyl-L-Lysine + S-Adenosyl-L-Homocysteine | cytoplasm | - | Setd1b | -
HMR_6977_EXP_14: S-Adenosyl-L-Methionine:Cytochrome-C-L-Lysine N6-Methyltransferase | Protein N6,N6-Dimethyl-L-Lysine + S-Adenosyl-L-Methionine + 6.06814 prot_D3YYC3 => Protein N6,N6,N6-Trimethyl-L-Lysine + S-Adenosyl-L-Homocysteine | cytoplasm | - | Setdb1 | -
HMR_6977_EXP_15: S-Adenosyl-L-Methionine:Cytochrome-C-L-Lysine N6-Methyltransferase | Protein N6,N6-Dimethyl-L-Lysine + S-Adenosyl-L-Methionine + 7.81909 prot_Q8VHL1 => Protein N6,N6,N6-Trimethyl-L-Lysine + S-Adenosyl-L-Homocysteine | cytoplasm | - | Setd7 | -
HMR_6977_EXP_16: S-Adenosyl-L-Methionine:Cytochrome-C-L-Lysine N6-Methyltransferase | Protein N6,N6-Dimethyl-L-Lysine + S-Adenosyl-L-Methionine + 2.97597 prot_D3Z197 => Protein N6,N6,N6-Trimethyl-L-Lysine + S-Adenosyl-L-Homocysteine | cytoplasm | - | Nsd3 | -
HMR_6977_EXP_17: S-Adenosyl-L-Methionine:Cytochrome-C-L-Lysine N6-Methyltransferase | Protein N6,N6-Dimethyl-L-Lysine + S-Adenosyl-L-Methionine + 2.4264 prot_A0A0R4J074 => Protein N6,N6,N6-Trimethyl-L-Lysine + S-Adenosyl-L-Homocysteine | cytoplasm | - | Suv39h2 | -
HMR_6977_EXP_18: S-Adenosyl-L-Methionine:Cytochrome-C-L-Lysine N6-Methyltransferase | Protein N6,N6-Dimethyl-L-Lysine + S-Adenosyl-L-Methionine + 31.8628 prot_A0A286YE36 => Protein N6,N6,N6-Trimethyl-L-Lysine + S-Adenosyl-L-Homocysteine | cytoplasm | - | Nsd1 | -
HMR_6977_EXP_19: S-Adenosyl-L-Methionine:Cytochrome-C-L-Lysine N6-Methyltransferase | Protein N6,N6-Dimethyl-L-Lysine + S-Adenosyl-L-Methionine + 34.4997 prot_A0A0A0MQ73 => Protein N6,N6,N6-Trimethyl-L-Lysine + S-Adenosyl-L-Homocysteine | cytoplasm | - | Kmt2d | -
HMR_6977_EXP_2: S-Adenosyl-L-Methionine:Cytochrome-C-L-Lysine N6-Methyltransferase | Protein N6,N6-Dimethyl-L-Lysine + S-Adenosyl-L-Methionine + 44.8015 prot_F8WI37 => Protein N6,N6,N6-Trimethyl-L-Lysine + S-Adenosyl-L-Homocysteine | cytoplasm | - | Kmt2c | -
HMR_6977_EXP_20: S-Adenosyl-L-Methionine:Cytochrome-C-L-Lysine N6-Methyltransferase | Protein N6,N6-Dimethyl-L-Lysine + S-Adenosyl-L-Methionine + 4.44292 prot_Q80UJ9 => Protein N6,N6,N6-Trimethyl-L-Lysine + S-Adenosyl-L-Homocysteine | cytoplasm | - | Setmar | -
HMR_6977_EXP_21: S-Adenosyl-L-Methionine:Cytochrome-C-L-Lysine N6-Methyltransferase | Protein N6,N6-Dimethyl-L-Lysine + S-Adenosyl-L-Methionine + 1.41216 prot_A0A0A6YWA0 => Protein N6,N6,N6-Trimethyl-L-Lysine + S-Adenosyl-L-Homocysteine | cytoplasm | - | Ehmt1 | -
HMR_6977_EXP_22: S-Adenosyl-L-Methionine:Cytochrome-C-L-Lysine N6-Methyltransferase | Protein N6,N6-Dimethyl-L-Lysine + S-Adenosyl-L-Methionine + 15.9724 prot_E9Q5F9 => Protein N6,N6,N6-Trimethyl-L-Lysine + S-Adenosyl-L-Homocysteine | cytoplasm | - | Setd2 | -
HMR_6977_EXP_23: S-Adenosyl-L-Methionine:Cytochrome-C-L-Lysine N6-Methyltransferase | Protein N6,N6-Dimethyl-L-Lysine + S-Adenosyl-L-Methionine + 0.0150009 prot_A0A0G2JGZ8 => Protein N6,N6,N6-Trimethyl-L-Lysine + S-Adenosyl-L-Homocysteine | cytoplasm | - | Kmt5a | -
HMR_6977_EXP_24: S-Adenosyl-L-Methionine:Cytochrome-C-L-Lysine N6-Methyltransferase | Protein N6,N6-Dimethyl-L-Lysine + S-Adenosyl-L-Methionine + 3.18242 prot_Q3TIF7 => Protein N6,N6,N6-Trimethyl-L-Lysine + S-Adenosyl-L-Homocysteine | cytoplasm | - | Smyd3 | -
HMR_6977_EXP_25: S-Adenosyl-L-Methionine:Cytochrome-C-L-Lysine N6-Methyltransferase | Protein N6,N6-Dimethyl-L-Lysine + S-Adenosyl-L-Methionine + 0.551132 prot_A2CG77 => Protein N6,N6,N6-Trimethyl-L-Lysine + S-Adenosyl-L-Homocysteine | cytoplasm | - | Ehmt2 | -
HMR_6977_EXP_3: S-Adenosyl-L-Methionine:Cytochrome-C-L-Lysine N6-Methyltransferase | Protein N6,N6-Dimethyl-L-Lysine + S-Adenosyl-L-Methionine + 134.382 prot_E9PYH6 => Protein N6,N6,N6-Trimethyl-L-Lysine + S-Adenosyl-L-Homocysteine | cytoplasm | - | Setd1a | -
HMR_6977_EXP_4: S-Adenosyl-L-Methionine:Cytochrome-C-L-Lysine N6-Methyltransferase | Protein N6,N6-Dimethyl-L-Lysine + S-Adenosyl-L-Methionine + 2.27167 prot_A2AC19 => Protein N6,N6,N6-Trimethyl-L-Lysine + S-Adenosyl-L-Homocysteine | cytoplasm | - | Suv39h1 | -
HMR_6977_EXP_5: S-Adenosyl-L-Methionine:Cytochrome-C-L-Lysine N6-Methyltransferase | Protein N6,N6-Dimethyl-L-Lysine + S-Adenosyl-L-Methionine + 11.5937 prot_E9Q6I8 => Protein N6,N6,N6-Trimethyl-L-Lysine + S-Adenosyl-L-Homocysteine | cytoplasm | - | Dot1l | -
HMR_6977_EXP_6: S-Adenosyl-L-Methionine:Cytochrome-C-L-Lysine N6-Methyltransferase | Protein N6,N6-Dimethyl-L-Lysine + S-Adenosyl-L-Methionine + 26.1953 prot_F6W623 => Protein N6,N6,N6-Trimethyl-L-Lysine + S-Adenosyl-L-Homocysteine | cytoplasm | - | Kmt2b | -
HMR_6977_EXP_7: S-Adenosyl-L-Methionine:Cytochrome-C-L-Lysine N6-Methyltransferase | Protein N6,N6-Dimethyl-L-Lysine + S-Adenosyl-L-Methionine + 2.87099 prot_Q8BVE8 => Protein N6,N6,N6-Trimethyl-L-Lysine + S-Adenosyl-L-Homocysteine | cytoplasm | - | Nsd2 | -
HMR_6977_EXP_8: S-Adenosyl-L-Methionine:Cytochrome-C-L-Lysine N6-Methyltransferase | Protein N6,N6-Dimethyl-L-Lysine + S-Adenosyl-L-Methionine + 4.00353 prot_Q3U8K7 => Protein N6,N6,N6-Trimethyl-L-Lysine + S-Adenosyl-L-Homocysteine | cytoplasm | - | Kmt5b | -
HMR_6977_EXP_9: S-Adenosyl-L-Methionine:Cytochrome-C-L-Lysine N6-Methyltransferase | Protein N6,N6-Dimethyl-L-Lysine + S-Adenosyl-L-Methionine + 47.3271 prot_Q99MY8 => Protein N6,N6,N6-Trimethyl-L-Lysine + S-Adenosyl-L-Homocysteine | cytoplasm | - | Ash1l | -
LYSACm: Acetylation of Lysine | Acetyl Coenzyme A [mitochondrion] + L-Lysine [mitochondrion] + 0.915963 prot_standard [cytoplasm] => Acetyl-L-Lysine [mitochondrion] + Coenzyme A [mitochondrion] + Proton [mitochondrion] | several | - | - | -
LYSOXp: L-lysine oxidase, peroxisomal | Water [peroxisome] + L-Lysine [peroxisome] + Oxygen [peroxisome] + 0.915963 prot_standard [cytoplasm] => 6-Amino-2-Oxohexanoic Acid [peroxisome] + Hydrogen Peroxide [peroxisome] + Ammonium [peroxisome] | several | 1.4.3.14 | - | -
PPD2CSPp | 6-Amino-2-Oxohexanoic Acid [peroxisome] + 0.915963 prot_standard [cytoplasm] => 1-Piperideine-2-Carboxylate [peroxisome] + Water [peroxisome] | several | - | - | -
1PPDCRp: Delta1-piperideine-2-carboxylate reductase, perixosomal | 1-Piperideine-2-Carboxylate [peroxisome] + Proton [peroxisome] + Nicotinamide Adenine Dinucleotide - Reduced [peroxisome] + 0.915963 prot_standard [cytoplasm] => L-Pipecolic Acid [peroxisome] + Nicotinamide Adenine Dinucleotide [peroxisome] | several | 1.5.1.1, 1.5.1.21 | - | -
LPCOXp: L-pipecolate oxidase, peroxisomal | L-Pipecolic Acid [peroxisome] + Oxygen [peroxisome] + 0.64443 prot_Q3UEJ8 [cytoplasm] => Hydrogen Peroxide [peroxisome] + Proton [peroxisome] + 1-Piperideine-6-Carboxylate [peroxisome] | several | 1.5.3.7 | Pipox | -
2AMADPTm: L-2-aminoadipate shuttle (cytosol/mitochondria) | L-2-Aminoadipate [cytoplasm] + 2-Oxoglutarate [mitochondrion] + 17.2077 prot_B6CI26 [cytoplasm] => L-2-Aminoadipate [mitochondrion] + 2-Oxoglutarate [cytoplasm] | several | - | Slc25a21 | -
r0450: L-2-Aminoadipate:2-oxoglutarate aminotransferase Lysine biosynthesis / Lysine degradation EC:2.6.1.39 | L-2-Aminoadipate [mitochondrion] + 2-Oxoglutarate [mitochondrion] + 25.3585 prot_Q3UNS8 [cytoplasm] => 2-Oxoadipate [mitochondrion] + L-Glutamate [mitochondrion] | several | 2.6.1.39 | Aadat | -
2OXOADOXm: 2-Oxoadipate:lipoamde 2-oxidoreductase(decarboxylating and acceptor-succinylating) (mitochondria) | 2-Oxoadipate [mitochondrion] + Coenzyme A [mitochondrion] + Nicotinamide Adenine Dinucleotide [mitochondrion] + 0.00198307 prot_A0A1Y7VN44 [cytoplasm] + 0.00711995 prot_A2AWH7 [cytoplasm] + 0.0168703 prot_Q3TIE8 [cytoplasm] + 0.035981 prot_Q60597 [cytoplasm] => Carbon Dioxide [mitochondrion] + Glutaryl Coenzyme A [mitochondrion] + Nicotinamide Adenine Dinucleotide - Reduced [mitochondrion] | several | 1.2.1.52, 1.2.4.2, 1.8.1.4, 2.3.1.61 | Ogdh and Dld and Pdhx and Dlst | -
GLUTACOAm: Formation of Glutaconyl Coenzyme A | Flavin Adenine Dinucleotide Oxidized [mitochondrion] + Glutaryl Coenzyme A [mitochondrion] + 0.915963 prot_standard [cytoplasm] => Flavin Adenine Dinucleotide Reduced [mitochondrion] + Glutaconyl Coenzyme A [mitochondrion] | several | - | - | -
GLUTCONm: Formation of Glutaconic Acid | Glutaconyl Coenzyme A [mitochondrion] + Water [mitochondrion] + 0.915963 prot_standard [cytoplasm] => Coenzyme A [mitochondrion] + Glutaconate [mitochondrion] + Proton [mitochondrion] | several | - | - | -
TD2GLTRCOAm: Acyl Coenzyme A Dehydrogenase for Glutaryl Coenzyme A, Forming Trans-Delta-2-Glutaryl Coenzyme A | Flavin Adenine Dinucleotide Oxidized [mitochondrion] + Glutaryl Coenzyme A [mitochondrion] + 0.915963 prot_standard [cytoplasm] => Flavin Adenine Dinucleotide Reduced [mitochondrion] + Trans-Delta-2-Glutaryl Coenzyme A [mitochondrion] | several | - | - | -
3HGLUTCOAm: Acyl Coenzyme A Dehydrogenase for Glutaryl Coenzyme A, Forming 3-Hydroxy-Glutaryl Coenzyme A | Water [mitochondrion] + 0.915963 prot_standard [cytoplasm] + Trans-Delta-2-Glutaryl Coenzyme A [mitochondrion] => 3-Hydroxy-Glutaryl Coenzyme A [mitochondrion] | several | - | - | -
3OHGLUTACm: Formation of 3-Hydroxy-Glutarate | 3-Hydroxy-Glutaryl Coenzyme A [mitochondrion] + Water [mitochondrion] + 0.915963 prot_standard [cytoplasm] => 3-Hydroxy-Glutarate [mitochondrion] + Coenzyme A [mitochondrion] + Proton [mitochondrion] | several | - | - | -
r0450_REV: L-2-Aminoadipate:2-oxoglutarate aminotransferase Lysine biosynthesis / Lysine degradation EC:2.6.1.39 (reversible) | 2-Oxoadipate [mitochondrion] + L-Glutamate [mitochondrion] + 0.0927536 prot_Q3UNS8 [cytoplasm] => L-2-Aminoadipate [mitochondrion] + 2-Oxoglutarate [mitochondrion] | several | 2.6.1.39 | Aadat | -
SACCD3m: Saccharopine dehydrogenase (NADP, L-lysine forming), mitochondrial | 2-Oxoglutarate [mitochondrion] + Proton [mitochondrion] + L-Lysine [mitochondrion] + Nicotinamide Adenine Dinucleotide Phosphate - Reduced [mitochondrion] + 0.213666 prot_Q3UEQ9 [cytoplasm] => Water [mitochondrion] + Nicotinamide Adenine Dinucleotide Phosphate [mitochondrion] + L-Saccharopinate [mitochondrion] | several | 1.5.1.8 | Aass | -
SACCD4m: Saccharopine dehydrogenase (NAD, L-glutamate forming), mitochondrial | Water [mitochondrion] + Nicotinamide Adenine Dinucleotide Phosphate [mitochondrion] + 0.213666 prot_Q3UEQ9 [cytoplasm] + L-Saccharopinate [mitochondrion] => L-Allysine [mitochondrion] + L-Glutamate [mitochondrion] + Proton [mitochondrion] + Nicotinamide Adenine Dinucleotide Phosphate - Reduced [mitochondrion] | several | 1.5.1.10, 1.5.1.9 | Aass | -
AASAD3m: L-aminoadipate-semialdehyde dehydrogenase (NADH), mitochondrial | L-Allysine [mitochondrion] + Water [mitochondrion] + Nicotinamide Adenine Dinucleotide [mitochondrion] + 0.915963 prot_standard [cytoplasm] => L-2-Aminoadipate [mitochondrion] + 2 Proton [mitochondrion] + Nicotinamide Adenine Dinucleotide - Reduced [mitochondrion] | several | 1.2.1.31 | - | -
r0525_REV: N6-(L-1,3-Dicarboxypropyl)-L-lysine:NAD+ oxidoreductase; N6-(L-1,3-Dicarboxypropyl)-L-lysine:NAD+ oxidoreductase (L-glutamate-forming) Lysine degradation EC:1.5.1.9 (reversible) | L-Allysine [mitochondrion] + L-Glutamate [mitochondrion] + Proton [mitochondrion] + Nicotinamide Adenine Dinucleotide - Reduced [mitochondrion] + 0.213666 prot_Q3UEQ9 [cytoplasm] => Water [mitochondrion] + Nicotinamide Adenine Dinucleotide [mitochondrion] + L-Saccharopinate [mitochondrion] | several | 1.5.1.9 | Aass | -
r0525: N6-(L-1,3-Dicarboxypropyl)-L-lysine:NAD+ oxidoreductase; N6-(L-1,3-Dicarboxypropyl)-L-lysine:NAD+ oxidoreductase (L-glutamate-forming) Lysine degradation EC:1.5.1.9 | Water [mitochondrion] + Nicotinamide Adenine Dinucleotide [mitochondrion] + 0.213666 prot_Q3UEQ9 [cytoplasm] + L-Saccharopinate [mitochondrion] => L-Allysine [mitochondrion] + L-Glutamate [mitochondrion] + Proton [mitochondrion] + Nicotinamide Adenine Dinucleotide - Reduced [mitochondrion] | several | 1.5.1.9 | Aass | -
AATA_REV: 2 aminoadipate transaminase (reversible) | L-2-Aminoadipate + 2-Oxoglutarate + 25.3585 prot_Q3UNS8 => 2-Oxoadipate + L-Glutamate | cytoplasm | 2.6.1.39 | Aadat | -
AATA: 2 aminoadipate transaminase | 2-Oxoadipate + L-Glutamate + 0.0927536 prot_Q3UNS8 => L-2-Aminoadipate + 2-Oxoglutarate | cytoplasm | 2.6.1.39 | Aadat | -
BBHOX: 4-Trimethylammoniobutanoate,2-oxoglutarate:oxygen oxidoreductase (3-hydroxylating) | 4-(Trimethylammonio)Butanoate + 2-Oxoglutarate + Oxygen + 2.43459 prot_Q924Y0 => Carbon Dioxide + L-Carnitine + Succinate | cytoplasm | 1.14.11.1 | Bbox1 | -
TMLYSOX: Trimethyllysine dioxygenase | 2-Oxoglutarate + Oxygen + 162.181 prot_Q91ZE0 + N6,N6,N6-Trimethyl-L-Lysine => 3-Hydroxy-N6,N6,N6-Trimethyl-L-Lysine + Carbon Dioxide + Succinate | cytoplasm | 1.14.11.8 | Tmlhe | -
GHMT3: Glycine hydroxymethyltransferase | 3-Hydroxy-N6,N6,N6-Trimethyl-L-Lysine + Proton + 263.071 prot_G3UZZ9 => 4-Trimethylammoniobutanal + Glycine | cytoplasm | 4.1.2.- | Shmt1 | -
TMABADH: 4-trimethylaminobutyraldehyde dehydrogenase | 4-Trimethylammoniobutanal + Water + Nicotinamide Adenine Dinucleotide + 0.2203 prot_A7VL18 => 4-(Trimethylammonio)Butanoate + 2 Proton + Nicotinamide Adenine Dinucleotide - Reduced | cytoplasm | 1.2.1.47 | Aldh9a1 | -
ADPOHc: Hydroxylation of 2-Oxoadipate | 2-Oxoadipate + Proton + Nicotinamide Adenine Dinucleotide - Reduced + 0.915963 prot_standard => 2-Hydroxyadipic Acid + Nicotinamide Adenine Dinucleotide | cytoplasm | - | - | -
ADPOHc_REV: Hydroxylation of 2-Oxoadipate (reversible) | 2-Hydroxyadipic Acid + Nicotinamide Adenine Dinucleotide + 0.915963 prot_standard => 2-Oxoadipate + Proton + Nicotinamide Adenine Dinucleotide - Reduced | cytoplasm | - | - | -
AADSACYCL: AAPSAS | Water + Proton + 0.915963 prot_standard + 1-Piperideine-6-Carboxylate => L-Allysine | cytoplasm | 1.2.1.31, 1.4.1.18 | - | -
AADSACYCL_REV: AAPSAS (reversible) | L-Allysine + 0.915963 prot_standard => Water + Proton + 1-Piperideine-6-Carboxylate | cytoplasm | 1.2.1.31, 1.4.1.18 | - | -
AASAD3: L-aminoadipate-semialdehyde dehydrogenase (NADH) | L-Allysine + Water + Nicotinamide Adenine Dinucleotide + 0.0135648 prot_E9Q1G1 => L-2-Aminoadipate + 2 Proton + Nicotinamide Adenine Dinucleotide - Reduced | cytoplasm | 1.2.1.31 | Aldh7a1 | -
ACLYSHYc: Hydrolysis of Acetyl-Lysine | Acetyl-L-Lysine + Water + 0.915963 prot_standard => Acetate + L-Lysine | cytoplasm | - | - | -
ACLYSHYc_REV: Hydrolysis of Acetyl-Lysine (reversible) | Acetate + L-Lysine + 0.915963 prot_standard => Acetyl-L-Lysine + Water | cytoplasm | - | - | -
HMCRNc: Formation of Homocitrulline | Carbamoyl Phosphate + L-Lysine + 0.915963 prot_standard => Proton + Homocitrulline + Orthophosphate | cytoplasm | - | - | -
HMCRNc_REV: Formation of Homocitrulline (reversible) | Proton + Homocitrulline + Orthophosphate + 0.915963 prot_standard => Carbamoyl Phosphate + L-Lysine | cytoplasm | - | - | -